# Oxidative phosphorylation - Methanosarcina mazei Tuc01
KEGG pathway mmaz00190
Organism: Methanosarcina mazei Tuc01 (Prokaryotes > Archaea > Methanobacteriota > Methanosarcina)
The steps and any description are KEGG's general ones. This genome's genes are matched to them by orthology.
Only part of this genome's gene assignments is listed here.
Class: Metabolism > Energy metabolism

[Genes]
* MmTuc01_1427: Polyphosphate kinase [K00937; EC 2.7.4.1]
* MmTuc01_1499: Inorganic pyrophosphatase [K01507; EC 3.6.1.1]
* MmTuc01_3378: Inorganic pyrophosphatase [K01507; EC 3.6.1.1]
* MmTuc01_0803: V-type ATP synthase subunit A [K02117; EC 7.1.2.2, 7.2.2.1]
* MmTuc01_0801: V-type ATP synthase subunit D [K02120]
